Ethanoligenens_0 (cgj-tang/MAMBO_MCMC_run): Lysine degradation
Organism: an organism or community that the file does not name
4 reactions and 3 genes.
The model file names no subsystems; reactions are grouped by the subsystem or pathway that their identifiers have in BiGG, VMH, KEGG or MetaCyc, so a group may be only a fragment of its pathway.

reaction | equation | compartment | EC | gene rule | PMID
Butanoyl-CoA:(acceptor) 2,3-oxidoreductase | NADH + H+ + Crotonyl-CoA → NAD + Butyryl-CoA | cytosol_0 | 1.3.1.44, 1.3.8.1 | kb|g.2855.peg.562 | -
L-Lysine carboxy-lyase | L-Lysine + H+ → CO2 + Cadaverine | cytosol_0 | 4.1.1.18 | kb|g.2855.peg.2083 | -
5-Aminopentanamide amidohydrolase | H2O + 5-Aminopentanamide → NH3 + 5-Aminopentanoate | cytosol_0 | 3.5.1.30 | kb|g.2855.peg.2207 | -
6-Amino-2-oxohexanoate cyclation | 2-Oxo-6-aminocaproate → H2O + H+ + delta1-Piperideine-2-carboxylate | cytosol_0 | - | unknown gene | -

Genes: kb|g.2855.peg.562, kb|g.2855.peg.2083, kb|g.2855.peg.2207